# De Novo Triacylglycerol Biosynthesis TG(20:1(11Z)/22:1(13Z)/20:2(11Z,14Z)) (SMP0034492, PW035394)

Organism: Homo sapiens
Category: Metabolite Pathway / Metabolic

## Description
A triglyceride (TG, triacylglycerol, TAG, or triacylglyceride) is an ester derived from glycerol and three fatty acids. Triglycerides are the main constituents of body fat in humans and other animals, as well as vegetable fat. They are also present in the blood to enable the bidirectional transference of adipose fat and blood glucose from the liver, and are a major component of human skin oils. (Wikipedia) De novo biosynthesis of triglycerides is also known as the phosphatidic acid pathway, and it is mainly associated with the liver and adipose tissue. All membrane-localized enzymes are coloured dark green in the image. First, dihydroxyacetone phosphate (or glycerone phosphate) from glycolysis is used by the cytosolic enzyme glycerol-3-phosphate dehydrogenase [NAD(+)] to synthesize sn-glycerol 3-phosphate. Second, the mitochondrial outer membrane enzyme glycerol-3-phosphate acyltransferase esterifies an acyl-group to the sn-1 position of sn-glycerol 3-phosphate to form 1-acyl-sn-glycerol 3-phosphate (lysophosphatidic acid or LPA). The next three steps are localized to the endoplasmic reticulum membrane. The enzyme 1-acyl-sn-glycerol-3-phosphate acyltransferase converts LPA into phosphatidic acid (1,2-diacyl-sn-glycerol 3-phosphate) by esterifying an acyl-group to the sn-2 position of the glycerol backbone. Next, magnesium-dependent phosphatidate phosphatase catalyzes the conversion of phosphatidic acid into diacylglycerol. Last, the enzyme diacylglycerol O-acyltransferase synthesizes triacylglycerol from diacylglycerol and a fatty acyl-CoA.

## Steps
1. NADH + Dihydroxyacetone phosphate + Hydrogen Ion => NAD + Glycerol 3-phosphate; enzyme: Glycerol-3-phosphate dehydrogenase [NAD(+)], cytoplasmic (GPD1)
2. Gondoyl-CoA + Glycerol 3-phosphate => Coenzyme A + LPA(20:1(11Z)/0:0); enzyme: Glycerol-3-phosphate acyltransferase 1, mitochondrial (GPAM)
3. LPA(20:1(11Z)/0:0) + Erucoyl-CoA => Coenzyme A + PA(20:1(11Z)/22:1(13Z)); enzyme: 1-acyl-sn-glycerol-3-phosphate acyltransferase alpha (AGPAT1)
4. Water + PA(20:1(11Z)/22:1(13Z)) => DG(20:1(11Z)/22:1(13Z)/0:0) + Phosphate; enzyme: Phosphatidate phosphatase LPIN1 (LPIN1)
5. Eicosadienoyl-CoA + DG(20:1(11Z)/22:1(13Z)/0:0) => Coenzyme A + TG(20:1(11Z)/22:1(13Z)/20:2(11Z,14Z)); enzyme: Diacylglycerol O-acyltransferase 1 (DGAT1)

## Linked pathways
Glycolysis via Dihydroxyacetone phosphate

## Proteins
Glycerol-3-phosphate acyltransferase 1, mitochondrial (GPAM, Q9HCL2); Glycerol-3-phosphate dehydrogenase [NAD(+)], cytoplasmic (GPD1, P21695); 1-acyl-sn-glycerol-3-phosphate acyltransferase alpha (AGPAT1, Q99943); Diacylglycerol O-acyltransferase 1 (DGAT1, O75907); Phosphatidate phosphatase LPIN1 (LPIN1, Q14693)

## Metabolites
Coenzyme A; DG(20:1(11Z)/22:1(13Z)/0:0); Dihydroxyacetone phosphate; Eicosadienoyl-CoA; Erucoyl-CoA; Glycerol 3-phosphate; Gondoyl-CoA; Hydrogen Ion; LPA(20:1(11Z)/0:0); NAD; NADH; PA(20:1(11Z)/22:1(13Z)); Phosphate; TG(20:1(11Z)/22:1(13Z)/20:2(11Z,14Z)); Water

## References
PMID 18238778, PMID 21873652, PMID 16214399, PMID 8944226, PMID 24549054, PMID 7772607, PMID 14702039, PMID 17974005